One subsystem of Path2Models BMID000000141412, a genome-scale metabolic model of Staphylococcus aureus (strain JH9): 18 reactions and 11 genes.
The model assigns no subsystems; reactions are grouped by the KEGG pathway of their KEGG reaction, so a group may be only a fragment of its pathway. Arrows are two-way because the pipeline did not curate directions.

1. butanoyl-CoA:acetyl-CoA C-butanoyltransferase, EC 2.3.1.155, 2.3.1.16, 2.3.1.9
   CoA + 3-oxohexanoyl-CoA <-> acetyl-CoA(4-) + butanoyl-CoA  (intracellular)
   Genes: SaurJH9_0402 or SaurJH9_0599 or SaurJH9_0215

2. Hexanoyl-CoA:acetyl-CoA C-acyltransferase, EC 2.3.1.155, 2.3.1.16, 2.3.1.9
   CoA + 3-oxooctanoyl-CoA <-> acetyl-CoA(4-) + hexanoyl-CoA  (intracellular)
   Genes: SaurJH9_0215

3. Octanoyl-CoA:acetyl-CoA C-acyltransferase, EC 2.3.1.155, 2.3.1.16, 2.3.1.9
   CoA + 3-oxodecanoyl-CoA <-> acetyl-CoA(4-) + octanoyl-CoA(4-)  (intracellular)
   Genes: SaurJH9_0215

4. Decanoyl-CoA:acetyl-CoA C-acyltransferase, EC 2.3.1.155, 2.3.1.16, 2.3.1.9
   CoA + 3-oxolauroyl-CoA <-> acetyl-CoA(4-) + decanoyl-CoA  (intracellular)
   Genes: SaurJH9_0215

5. Lauroyl-CoA:acetyl-CoA C-acyltransferase, EC 2.3.1.155, 2.3.1.16, 2.3.1.9
   CoA + 3-oxotetradecanoyl-CoA <-> acetyl-CoA(4-) + lauroyl-CoA(4-)  (intracellular)
   Genes: SaurJH9_0215

6. myristoyl-CoA:acetylCoA C-myristoyltransferase, EC 2.3.1.155, 2.3.1.16, 2.3.1.9
   CoA + 3-oxopalmitoyl-CoA(4-) <-> acetyl-CoA(4-) + myristoyl-CoA(4-)  (intracellular)
   Genes: SaurJH9_0215

7. Acetyl-CoA:acetyl-CoA C-acetyltransferase, EC 2.3.1.16, 2.3.1.9
   CoA + acetoacetyl-CoA(4-) <-> 2 acetyl-CoA(4-)  (intracellular)
   Genes: SaurJH9_0402 or SaurJH9_0599

8. Glutaryl-CoA:(acceptor) 2,3-oxidoreductase (decarboxylating), EC 1.3.8.6, 1.3.99.7
   H(+) + CO(2) + crotonoyl-CoA(4-) + FADH2 <-> 2 H(+) + glutaryl-CoA(5-) + FAD  (intracellular)
   Genes: SaurJH9_0217

9. Palmitate:CoA ligase (AMP-forming), EC 6.2.1.12, 6.2.1.3
   diphosphate(3-) + AMP + palmitoyl-CoA <-> palmitate + CoA + ATP  (intracellular)
   Genes: SaurJH9_0218

10. (S)-3-Hydroxybutanoyl-CoA:NAD+ oxidoreductase, EC 1.1.1.157, 1.1.1.211, 1.1.1.35
   H(+) + NADH(2-) + acetoacetyl-CoA(4-) <-> (S)-3-hydroxybutanoyl-CoA(4-) + NAD(+)  (intracellular)
   Genes: SaurJH9_0216

11. (S)-hydroxyhexanoyl-CoA:NAD+ oxidoreductase, EC 1.1.1.211, 1.1.1.35
   H(+) + NADH(2-) + 3-oxohexanoyl-CoA <-> (S)-3-hydroxyhexanoyl-CoA + NAD(+)  (intracellular)
   Genes: SaurJH9_0216

12. (S)-hydroxyoctanoyl-CoA:NAD+ oxidoreductase, EC 1.1.1.211, 1.1.1.35
   H(+) + NADH(2-) + 3-oxooctanoyl-CoA <-> (S)-3-hydroxyoctanoyl-CoA + NAD(+)  (intracellular)
   Genes: SaurJH9_0216

13. (S)-hydroxydecanoyl-CoA:NAD+ oxidoreductase, EC 1.1.1.211, 1.1.1.35
   H(+) + NADH(2-) + 3-oxodecanoyl-CoA <-> (S)-3-hydroxydecanoyl-CoA + NAD(+)  (intracellular)
   Genes: SaurJH9_0216

14. (S)-3-hydroxydodecanoyl-CoA:NAD+ oxidoreductase, EC 1.1.1.211, 1.1.1.35
   H(+) + NADH(2-) + 3-oxolauroyl-CoA <-> (S)-3-hydroxylauroyl-CoA + NAD(+)  (intracellular)
   Genes: SaurJH9_0216

15. primary_alcohol:NAD+ oxidoreductase, EC 1.1.1.1, 1.1.1.71
   H(+) + NADH(2-) + aldehyde <-> NAD(+) + a primary alcohol  (intracellular)
   Genes: SaurJH9_0134 or SaurJH9_0628

16. (S)-3-Hydroxytetradecanoyl-CoA:NAD+ oxidoreductase, EC 1.1.1.211, 1.1.1.35
   H(+) + NADH(2-) + 3-oxotetradecanoyl-CoA <-> (S)-3-hydroxytetradecanoyl-CoA + NAD(+)  (intracellular)
   Genes: SaurJH9_0216

17. Aldehyde:NAD+ oxidoreductase, EC 1.2.1.3, 1.2.1.5
   H2O + aldehyde + NAD(+) <-> 2 H(+) + NADH(2-) + fatty acid anion  (intracellular)
   Genes: SaurJH9_0153 or SaurJH9_1977 or SaurJH9_2158

18. (S)-3-Hydroxyhexadecanoyl-CoA:NAD+ oxidoreductase, EC 1.1.1.211, 1.1.1.35
   H(+) + NADH(2-) + 3-oxopalmitoyl-CoA(4-) <-> NAD(+) + (S)-3-hydroxypalmitoyl-CoA  (intracellular)
   Genes: SaurJH9_0216

Genes: SaurJH9_0216, SaurJH9_0402, SaurJH9_0599, SaurJH9_0215, SaurJH9_0134, SaurJH9_0628, SaurJH9_0217, SaurJH9_0153, SaurJH9_1977, SaurJH9_2158, SaurJH9_0218

Subsystem: Fatty acid degradation